# Cardiolipin Biosynthesis CL(12:0/a-13:0/21:0/23:0) (SMP0266196)

Organism: Mus musculus
Category: Metabolite Pathway / Metabolic

## Description
Cardiolipin (CL) is an important component of the inner mitochondrial membrane where it constitutes about 20% of the total lipid composition. It is essential for the optimal function of numerous enzymes that are involved in mitochondrial energy metabolism (Wikipedia). Cardiolipin biosynthesis occurs mainly in the mitochondria, but there also exists an alternative synthesis route for CDP-diacylglycerol that takes place in the endoplasmic reticulum. This second route may supplement this pathway. All membrane-localized enzymes are coloured dark green in the image. First, dihydroxyacetone phosphate (or glycerone phosphate) from glycolysis is used by the cytosolic enzyme glycerol-3-phosphate dehydrogenase [NAD(+)] to synthesize sn-glycerol 3-phosphate. Second, the mitochondrial outer membrane enzyme glycerol-3-phosphate acyltransferase esterifies an acyl-group to the sn-1 position of sn-glycerol 3-phosphate to form 1-acyl-sn-glycerol 3-phosphate (lysophosphatidic acid or LPA). Third, the enzyme 1-acyl-sn-glycerol-3-phosphate acyltransferase converts LPA into phosphatidic acid (PA or 1,2-diacyl-sn-glycerol 3-phosphate) by esterifying an acyl-group to the sn-2 position of the glycerol backbone. PA is then transferred to the inner mitochondrial membrane to continue cardiolipin synthesis. Fourth, magnesium-dependent phosphatidate cytidylyltransferase catalyzes the conversion of PA into CDP-diacylglycerol. Fifth, CDP-diacylglycerol--glycerol-3-phosphate 3-phosphatidyltransferase synthesizes phosphatidylglycerophosphate (PGP). Sixth, phosphatidylglycerophosphatase and protein-tyrosine phosphatase dephosphorylates PGP to form phosphatidylglycerol (PG). Last, cardiolipin synthase catalyzes the synthesis of cardiolipin by transferring a phosphatidyl group from a second CDP-diacylglycerol to PG. It requires a divalent metal cation cofactor.

## References
PMID 3027100, PMID 3755721, PMID 3015943, PMID 1721057, PMID 16682971, PMID 16141072